One subsystem of 1496.3074.PATRIC.KEGGprot.bhi (csbl/cdifficile_diet_interactions), a genome-scale metabolic model of an organism or community that the file does not name: 3 reactions and 3 genes.
The model file names no subsystems; reactions are grouped by the subsystem or pathway that their identifiers have in BiGG, VMH, KEGG or MetaCyc, so a group may be only a fragment of its pathway.
The model names genes by KEGG entries, such as pla:Plav_2252. These are probably homologs, not this organism's own genes.

1. 5-fluoromuconolactone lactonohydrolase, EC 3.1.1.45
   5-Fluoromuconolactone + H2O ⇌ F- + 2 H+ + Maleylacetate  (cytosol)
   Genes: pla:Plav_2252 or mgy:MGMSRv2__3679

2. 4-fluoromuconolactone lactonohydrolase, EC 3.1.1.45
   4-Fluoromuconolactone + H2O ⇌ 2 H+ + F- + Maleylacetate  (cytosol)
   Genes: pla:Plav_2252 or mgy:MGMSRv2__3679

3. 4-fluoromuconolactone lyase (decyclizing), EC 5.5.1.1
   4-Fluoromuconolactone → 3-Fluoro-cis,cis-muconate + H+  (cytosol)
   Genes: pdx:Psed_0821

Subsystem: Fluorobenzoate degradation